Pathway: 2-Oxocarboxylic acid metabolism - Shewanella psychrophila
KEGG pathway spsw01210
Organism: Shewanella psychrophila (Prokaryotes > Bacteria > other Gammaproteobacteria > Shewanella)
The steps and any description are KEGG's general ones. This genome's genes are matched to them by orthology.
Class: Pathway map

Valine/isoleucine biosynthesis, pyruvate => valine / 2-oxobutanoate => isoleucine (module M00019, complete in this genome)
(1) Pyruvate => (S)-2-Acetolactate. (S)-2-Acetolactate + CO2 <=> 2 Pyruvate (R00226, EC 2.2.1.6). Catalysed by acetolactate synthase I/II/III large subunit: Sps_01408, Sps_03127; acetolactate synthase I/III small subunit: Sps_01409; acetolactate synthase II small subunit: Sps_03126.
(2) (S)-2-Acetolactate <=> 3-Hydroxy-3-methyl-2-oxobutanoic acid (R05071, EC 1.1.1.86). Catalysed by ketol-acid reductoisomerase: Sps_03128.
(3) 3-Hydroxy-3-methyl-2-oxobutanoic acid => (R)-2,3-Dihydroxy-3-methylbutanoate. (R)-2,3-Dihydroxy-3-methylbutanoate + NADP+ <=> 3-Hydroxy-3-methyl-2-oxobutanoic acid + NADPH + H+ (R04440, EC 1.1.1.86). Catalysed by ketol-acid reductoisomerase: Sps_03128.
  Alternative to steps 2-3: (S)-2-Acetolactate => (R)-2,3-Dihydroxy-3-methylbutanoate. (R)-2,3-Dihydroxy-3-methylbutanoate + NADP+ <=> (S)-2-Acetolactate + NADPH + H+ (R04439, EC 1.1.1.86). Catalysed by ketol-acid reductoisomerase: Sps_03128.
(4) (R)-2,3-Dihydroxy-3-methylbutanoate => 3-Methyl-2-oxobutanoic acid. (R)-2,3-Dihydroxy-3-methylbutanoate <=> 3-Methyl-2-oxobutanoic acid + H2O (R04441, EC 4.2.1.9). Catalysed by dihydroxy-acid dehydratase: Sps_03124.
(5) 3-Methyl-2-oxobutanoic acid <=> L-Valine. L-Valine + 2-Oxoglutarate <=> 3-Methyl-2-oxobutanoic acid + L-Glutamate (R01214, EC 2.6.1.42). Catalysed by branched-chain amino acid aminotransferase: Sps_03125, Sps_03227.
(6) New starting compound: 2-Oxobutanoate => (S)-2-Aceto-2-hydroxybutanoate. Pyruvate + 2-Oxobutanoate <=> (S)-2-Aceto-2-hydroxybutanoate + CO2 (R08648, EC 2.2.1.6). Catalysed by acetolactate synthase I/II/III large subunit: Sps_01408, Sps_03127; acetolactate synthase I/III small subunit: Sps_01409; acetolactate synthase II small subunit: Sps_03126.
(7) (S)-2-Aceto-2-hydroxybutanoate <=> (R)-3-Hydroxy-3-methyl-2-oxopentanoate (R05069, EC 1.1.1.86). Catalysed by ketol-acid reductoisomerase: Sps_03128.
(8) (R)-3-Hydroxy-3-methyl-2-oxopentanoate => (R)-2,3-Dihydroxy-3-methylpentanoate. (R)-2,3-Dihydroxy-3-methylpentanoate + NADP+ <=> (R)-3-Hydroxy-3-methyl-2-oxopentanoate + NADPH + H+ (R05068, EC 1.1.1.86). Catalysed by ketol-acid reductoisomerase: Sps_03128.
(9) (R)-2,3-Dihydroxy-3-methylpentanoate => (S)-3-Methyl-2-oxopentanoic acid. (R)-2,3-Dihydroxy-3-methylpentanoate <=> (S)-3-Methyl-2-oxopentanoic acid + H2O (R05070, EC 4.2.1.9). Catalysed by dihydroxy-acid dehydratase: Sps_03124.
(10) (S)-3-Methyl-2-oxopentanoic acid <=> L-Isoleucine. L-Isoleucine + 2-Oxoglutarate <=> (S)-3-Methyl-2-oxopentanoic acid + L-Glutamate (R02199, EC 2.6.1.42). Catalysed by branched-chain amino acid aminotransferase: Sps_03125, Sps_03227.

Citrate cycle, first carbon oxidation, oxaloacetate => 2-oxoglutarate (module M00010, complete in this genome)
(1) Oxaloacetate + Acetyl-CoA => Citrate. Citrate + CoA <=> Acetyl-CoA + H2O + Oxaloacetate (R00351, EC 2.3.3.1, 2.3.3.5). Catalysed by citrate synthase: Sps_01633; 2-methylcitrate synthase: Sps_02028.
(2) Citrate => Isocitrate. Citrate <=> cis-Aconitate + H2O (R01325, EC 4.2.1.3). Catalysed by aconitate hydratase 2 / 2-methylisocitrate dehydratase: Sps_05371. Then: Isocitrate <=> cis-Aconitate + H2O (R01900, EC 4.2.1.3). Catalysed by aconitate hydratase 2 / 2-methylisocitrate dehydratase: Sps_05371. Alternatively: Citrate <=> Isocitrate (R01324, EC 4.2.1.3). Catalysed by aconitate hydratase 2 / 2-methylisocitrate dehydratase: Sps_05371.
(3) Isocitrate => 2-Oxoglutarate. Isocitrate + NADP+ <=> Oxalosuccinate + NADPH + H+ (R01899, EC 1.1.1.42). Catalysed by isocitrate dehydrogenase: Sps_00563. Then: Oxalosuccinate <=> 2-Oxoglutarate + CO2 (R00268, EC 1.1.1.42). Catalysed by isocitrate dehydrogenase: Sps_00563. Alternatively: Isocitrate + NADP+ <=> 2-Oxoglutarate + CO2 + NADPH + H+ (R00267, EC 1.1.1.42). Catalysed by isocitrate dehydrogenase: Sps_00563. Alternatively: Isocitrate + NAD+ <=> 2-Oxoglutarate + CO2 + NADH + H+ (R00709, EC 1.1.1.41). Catalysed by isocitrate dehydrogenase (NAD+): Sps_02235.

Ornithine biosynthesis, glutamate => ornithine (module M00028, complete in this genome)
(1) L-Glutamate => N-Acetyl-L-glutamate. Acetyl-CoA + L-Glutamate <=> CoA + N-Acetyl-L-glutamate (R00259, EC 2.3.1.1). Catalysed by amino-acid N-acetyltransferase: Sps_03298.
(2) N-Acetyl-L-glutamate => N-Acetyl-L-glutamate 5-phosphate. ATP + N-Acetyl-L-glutamate <=> ADP + N-Acetyl-L-glutamate 5-phosphate (R02649, EC 2.7.2.8). Catalysed by acetylglutamate kinase: Sps_05421.
(3) N-Acetyl-L-glutamate 5-phosphate => N-Acetyl-L-glutamate 5-semialdehyde. N-Acetyl-L-glutamate 5-semialdehyde + Orthophosphate + NADP+ <=> N-Acetyl-L-glutamate 5-phosphate + NADPH + H+ (R03443, EC 1.2.1.38). Catalysed by N-acetyl-gamma-glutamyl-phosphate reductase: Sps_05422.
(4) N-Acetyl-L-glutamate 5-semialdehyde => N-Acetylornithine. N-Acetylornithine + 2-Oxoglutarate <=> N-Acetyl-L-glutamate 5-semialdehyde + L-Glutamate (R02283, EC 2.6.1.11). Catalysed by acetylornithine/N-succinyldiaminopimelate aminotransferase: Sps_05068.
(5) N-Acetylornithine => L-Ornithine. N-Acetylornithine + H2O <=> Acetate + L-Ornithine (R00669, EC 3.5.1.16). Catalysed by acetylornithine deacetylase: Sps_05423.

Leucine biosynthesis, 2-oxoisovalerate => 2-oxoisocaproate (module M00432, complete in this genome)
(1) 3-Methyl-2-oxobutanoic acid + Acetyl-CoA => alpha-Isopropylmalate. alpha-Isopropylmalate + CoA <=> Acetyl-CoA + 3-Methyl-2-oxobutanoic acid + H2O (R01213, EC 2.3.3.13). Catalysed by 2-isopropylmalate synthase: Sps_03290.
(2) alpha-Isopropylmalate => (2R,3S)-3-Isopropylmalate. alpha-Isopropylmalate <=> 2-Isopropylmaleate + H2O (R03968, EC 4.2.1.33). Catalysed by 3-isopropylmalate/(R)-2-methylmalate dehydratase large subunit: Sps_03287; 3-isopropylmalate/(R)-2-methylmalate dehydratase small subunit: Sps_03286. Then: (2R,3S)-3-Isopropylmalate <=> 2-Isopropylmaleate + H2O (R04001, EC 4.2.1.33). Catalysed by 3-isopropylmalate/(R)-2-methylmalate dehydratase large subunit: Sps_03287; 3-isopropylmalate/(R)-2-methylmalate dehydratase small subunit: Sps_03286.
(3) (2R,3S)-3-Isopropylmalate => 4-Methyl-2-oxopentanoate. (2R,3S)-3-Isopropylmalate + NAD+ <=> (2S)-2-Isopropyl-3-oxosuccinate + NADH + H+ (R04426, EC 1.1.1.85). Catalysed by 3-isopropylmalate dehydrogenase: Sps_03289. Then: 4-Methyl-2-oxopentanoate + CO2 <=> (2S)-2-Isopropyl-3-oxosuccinate (R01652). Non-enzymatic.

Isoleucine biosynthesis, pyruvate => 2-oxobutanoate (module M00535, partly present)
(1) Pyruvate => (R)-2-Methylmalate. Reaction R07399. No gene is listed for this step.
(2) (R)-2-Methylmalate => 2-Methylmaleate. (R)-2-Methylmalate <=> 2-Methylmaleate + H2O (R03896, EC 4.2.1.35). Catalysed by 3-isopropylmalate/(R)-2-methylmalate dehydratase large subunit: Sps_03287; 3-isopropylmalate/(R)-2-methylmalate dehydratase small subunit: Sps_03286.
(3) 2-Methylmaleate => D-erythro-3-Methylmalate. 2-Methylmaleate + H2O <=> D-erythro-3-Methylmalate (R03898, EC 4.2.1.35). Catalysed by 3-isopropylmalate/(R)-2-methylmalate dehydratase large subunit: Sps_03287; 3-isopropylmalate/(R)-2-methylmalate dehydratase small subunit: Sps_03286.
(4) D-erythro-3-Methylmalate => 2-Oxobutanoate. 2-Oxobutanoate + CO2 + NADH + H+ <=> D-erythro-3-Methylmalate + NAD+ (R00994, EC 1.1.1.85). Catalysed by 3-isopropylmalate dehydrogenase: Sps_03289.

Further reactions
  L-Aspartate => 4-Phospho-L-aspartate. ATP + L-Aspartate <=> ADP + 4-Phospho-L-aspartate (R00480, EC 2.7.2.4). Catalysed by aspartate kinase: Sps_04943.
  4-Phospho-L-aspartate => L-Aspartate 4-semialdehyde. L-Aspartate 4-semialdehyde + Orthophosphate + NADP+ <=> 4-Phospho-L-aspartate + NADPH + H+ (R02291, EC 1.2.1.11). Catalysed by aspartate-semialdehyde dehydrogenase: Sps_01758.
  2-Oxoglutarate <=> L-Glutamate. L-Alanine + 2-Oxoglutarate <=> Pyruvate + L-Glutamate (R00258, EC 2.6.1.2). Catalysed by alanine-synthesizing transaminase: Sps_00778.
  Links 2-Oxoglutarate + L-Phenylalanine and L-Glutamate + Phenylpyruvate. L-Phenylalanine + 2-Oxoglutarate <=> Phenylpyruvate + L-Glutamate (R00694, EC 2.6.1.1). Catalysed by aspartate aminotransferase: Sps_00814.
  Links 2-Oxoglutarate + L-Tyrosine and L-Glutamate + 3-(4-Hydroxyphenyl)pyruvate. L-Tyrosine + 2-Oxoglutarate <=> 3-(4-Hydroxyphenyl)pyruvate + L-Glutamate (R00734, EC 2.6.1.1). Catalysed by aspartate aminotransferase: Sps_00814.
  2-Oxoglutarate => Succinyl-CoA. 2-Oxoglutarate + CoA + NAD+ <=> Succinyl-CoA + CO2 + NADH + H+ (R08549, EC 1.2.1.105). Catalysed by 2-oxoglutarate dehydrogenase E1 component: Sps_01628; dihydrolipoyl dehydrogenase: Sps_05377; 2-oxoglutarate dehydrogenase E2 component (dihydrolipoamide succinyltransferase): Sps_01627.
  2-Oxoadipate => Glutaryl-CoA. 2-Oxoadipate + CoA + NAD+ <=> Glutaryl-CoA + CO2 + NADH + H+ (R01933, EC 1.2.1.-). Catalysed by dihydrolipoyl dehydrogenase: Sps_05377; 2-oxoglutarate dehydrogenase E2 component (dihydrolipoamide succinyltransferase): Sps_01627.
  Pyruvate => Acetyl-CoA. Pyruvate + CoA + NAD+ <=> Acetyl-CoA + CO2 + NADH + H+ (R00209, EC 1.2.1.104). Catalysed by pyruvate dehydrogenase E1 component: Sps_05379; dihydrolipoyl dehydrogenase: Sps_05377; pyruvate dehydrogenase E2 component (dihydrolipoyllysine-residue acetyltransferase): Sps_05378.
  3-Methyl-2-oxobutanoic acid => 2-Methylpropanoyl-CoA. 3-Methyl-2-oxobutanoic acid + CoA + NAD+ <=> 2-Methylpropanoyl-CoA + CO2 + NADH + H+ (R01210, EC 1.2.1.25). Catalysed by 2-oxoisovalerate dehydrogenase E1 component subunit alpha: Sps_00789; 2-oxoisovalerate dehydrogenase E1 component subunit beta: Sps_00790; dihydrolipoyl dehydrogenase: Sps_05377; 2-oxoisovalerate dehydrogenase E2 component (dihydrolipoyl transacylase): Sps_00791; 2-oxoisovalerate dehydrogenase E1 component: Sps_04622.
  2-Oxobutanoate <=> (S)-2-Aminobutanoate. (S)-2-Aminobutanoate + 2-Oxoglutarate <=> 2-Oxobutanoate + L-Glutamate (R10991, EC 2.6.1.42). Catalysed by branched-chain amino acid aminotransferase: Sps_03125, Sps_03227.
  (S)-3-Methyl-2-oxopentanoic acid => (S)-2-Methylbutanoyl-CoA. (S)-3-Methyl-2-oxopentanoic acid + CoA + NAD+ <=> (S)-2-Methylbutanoyl-CoA + CO2 + NADH + H+ (R03171, EC 1.2.1.25). Catalysed by 2-oxoisovalerate dehydrogenase E1 component subunit alpha: Sps_00789; 2-oxoisovalerate dehydrogenase E1 component subunit beta: Sps_00790; dihydrolipoyl dehydrogenase: Sps_05377; 2-oxoisovalerate dehydrogenase E2 component (dihydrolipoyl transacylase): Sps_00791; 2-oxoisovalerate dehydrogenase E1 component: Sps_04622.
  Oxaloacetate <=> L-Aspartate. L-Aspartate + 2-Oxoglutarate <=> Oxaloacetate + L-Glutamate (R00355, EC 2.6.1.1). Catalysed by aspartate aminotransferase: Sps_00814.
  alpha-Isopropylmalate => (2R,3S)-3-Isopropylmalate. (2R,3S)-3-Isopropylmalate <=> alpha-Isopropylmalate (R10170, EC 4.2.1.33). Catalysed by 3-isopropylmalate/(R)-2-methylmalate dehydratase large subunit: Sps_03287; 3-isopropylmalate/(R)-2-methylmalate dehydratase small subunit: Sps_03286.
  (2R,3S)-3-Isopropylmalate => 4-Methyl-2-oxopentanoate. (2R,3S)-3-Isopropylmalate + NAD+ <=> 4-Methyl-2-oxopentanoate + CO2 + NADH + H+ (R10052, EC 1.1.1.85). Catalysed by 3-isopropylmalate dehydrogenase: Sps_03289.
  4-Methyl-2-oxopentanoate <=> L-Leucine. L-Leucine + 2-Oxoglutarate <=> 4-Methyl-2-oxopentanoate + L-Glutamate (R01090, EC 2.6.1.42). Catalysed by branched-chain amino acid aminotransferase: Sps_03125, Sps_03227.
  4-Methyl-2-oxopentanoate => 3-Methylbutanoyl-CoA. 4-Methyl-2-oxopentanoate + CoA + NAD+ <=> 3-Methylbutanoyl-CoA + CO2 + NADH + H+ (R01651, EC 1.2.1.25). Catalysed by 2-oxoisovalerate dehydrogenase E1 component subunit alpha: Sps_00789; 2-oxoisovalerate dehydrogenase E1 component subunit beta: Sps_00790; dihydrolipoyl dehydrogenase: Sps_05377; 2-oxoisovalerate dehydrogenase E2 component (dihydrolipoyl transacylase): Sps_00791; 2-oxoisovalerate dehydrogenase E1 component: Sps_04622.
  L-Alanine <=> Pyruvate. L-Alanine + Glyoxylate <=> Pyruvate + Glycine (R00369, EC 2.6.1.44). Catalysed by alanine-glyoxylate transaminase / serine-glyoxylate transaminase / serine-pyruvate transaminase: Sps_01093, Sps_03122.
  2-(2'-Methylthio)ethylmalic acid <=> 3-(2'-Methylthio)ethylmalic acid (R08620, EC 4.2.1.170). Catalysed by 3-isopropylmalate/(R)-2-methylmalate dehydratase large subunit: Sps_03287.
  Links 2-Oxo-5-methylthiopentanoic acid and Homomethionine. 2-Oxo-5-methylthiopentanoic acid + L-Amino acid <=> Homomethionine + 2-Oxo acid (R08622, EC 2.6.1.-). Catalysed by branched-chain amino acid aminotransferase: Sps_03125, Sps_03227.
  2-(3'-Methylthio)propylmalic acid <=> 3-(3'-Methylthio)propylmalic acid (R08624, EC 4.2.1.170). Catalysed by 3-isopropylmalate/(R)-2-methylmalate dehydratase large subunit: Sps_03287.
  Links 2-Oxo-6-methylthiohexanoic acid and Dihomomethionine. 2-Oxo-6-methylthiohexanoic acid + L-Amino acid <=> Dihomomethionine + 2-Oxo acid (R08626, EC 2.6.1.-). Catalysed by branched-chain amino acid aminotransferase: Sps_03125, Sps_03227.
  2-(4'-Methylthio)butylmalic acid <=> 3-(4'-Methylthio)butylmalic acid (R08628, EC 4.2.1.170). Catalysed by 3-isopropylmalate/(R)-2-methylmalate dehydratase large subunit: Sps_03287.
  2-(5'-Methylthio)pentylmalic acid <=> 3-(5'-Methylthio)pentylmalic acid (R08634, EC 4.2.1.170). Catalysed by 3-isopropylmalate/(R)-2-methylmalate dehydratase large subunit: Sps_03287.
  2-(6'-Methylthio)hexylmalic acid <=> 3-(6'-Methylthio)hexylmalic acid (R08641, EC 4.2.1.170). Catalysed by 3-isopropylmalate/(R)-2-methylmalate dehydratase large subunit: Sps_03287.
  2-(7'-Methylthio)heptylmalic acid <=> 3-(7'-Methylthio)heptylmalic acid (R08645, EC 4.2.1.170). Catalysed by 3-isopropylmalate/(R)-2-methylmalate dehydratase large subunit: Sps_03287.

Modules complete in this genome
  Valine/isoleucine biosynthesis, pyruvate => valine / 2-oxobutanoate => isoleucine (M00019)
  Ornithine biosynthesis, glutamate => ornithine (M00028)
  Citrate cycle, first carbon oxidation, oxaloacetate => 2-oxoglutarate (M00010)
  Citrate cycle, second carbon oxidation, 2-oxoglutarate => oxaloacetate (M00011)
  Leucine biosynthesis, 2-oxoisovalerate => 2-oxoisocaproate (M00432)
  Pyruvate oxidation, pyruvate => acetyl-CoA (M00307)
